KBase model GCF_000008025.1: One carbon pool by folate
Organism: Wolbachia endosymbiont of Drosophila melanogaster
6 reactions and 3 genes.
The model file names no subsystems; reactions are grouped by the subsystem or pathway that their identifiers have in BiGG, VMH, KEGG or MetaCyc, so a group may be only a fragment of its pathway.

1. 5,10-methylenetetrahydrofolate:NADP+ oxidoreductase (rxn00907_c0), EC 1.5.1.5
   NADP + 5-10-Methylenetetrahydrofolate ⇌ NADPH + 5-10-Methenyltetrahydrofolate  (cytosol)
   Genes: WD_RS02475
   KEGG R01220

2. 5,10-Methenyltetrahydrofolate 5-hydrolase(decyclizing) (rxn01211_c0), EC 3.5.4.9
   H2O + 5-10-Methenyltetrahydrofolate ⇌ H+ + 10-Formyltetrahydrofolate  (cytosol)
   Genes: WD_RS02475
   KEGG R01655

3. 5-Formyltetrahydrofolate cyclo-ligase (ADP-forming) (rxn01653_c0), EC 6.3.3.2
   ATP + 5-Formyltetrahydrofolate → ADP + Phosphate + 5-10-Methenyltetrahydrofolate  (cytosol)
   Genes: WD_RS05750
   KEGG R02301

4. 5,6,7,8-Tetrahydrofolate:NADP+ oxidoreductase (rxn00686_c0), EC 1.5.1.3
   NADP + Tetrahydrofolate ⇌ NADPH + H+ + Dihydrofolate  (cytosol)
   Genes: WD_RS03990
   KEGG R00939

5. Dihydrofolate:NADP+ oxidoreductase (rxn01602_c0), EC 1.5.1.3
   NADP + Dihydrofolate ⇌ NADPH + H+ + Folate  (cytosol)
   Genes: WD_RS03990
   KEGG R02236

6. 5-methyltetrahydrofolate:NAD+ oxidoreductase (rxn04954_c0), EC 1.5.1.20
   NADH + H+ + 5-10-Methylenetetrahydrofolate → NAD + 5-Methyltetrahydrofolate  (cytosol)
   KEGG R07168